mit1002_rast_omegga.mdl (wosnat/alteromonas_curation_feb2025): Purine metabolism
Organism: an organism or community that the file does not name
42 reactions and 30 genes.
The model file names no subsystems; reactions are grouped by the subsystem or pathway that their identifiers have in BiGG, VMH, KEGG or MetaCyc, so a group may be only a fragment of its pathway.

reaction | equation | compartment | EC | gene rule | PMID
rxn00242_c0: guanosine-3',5'-bis(diphosphate) 3'-diphosphohydrolase | H2O + Guanosine 3',5'-bis(diphosphate) => PPi + GDP | cytosol | 3.1.7.2 | 103_gene | -
rxn01354_c0: dGTP:pyruvate 2-O-phosphotransferase | Pyruvate + dGTP <=> Phosphoenolpyruvate + H+ + dGDP | cytosol | 2.7.1.40 | 2326_gene | -
rxn00840_c0: dATP:pyruvate 2-O-phosphotransferase | Pyruvate + dATP <=> Phosphoenolpyruvate + H+ + dADP | cytosol | 2.7.1.40 | 2326_gene | -
rxn01509_c0: ATP:(d)GMP phosphotransferase | ATP + H+ + dGMP <=> ADP + dGDP | cytosol | 2.7.4.8, 2.7.4.12 | 101_gene | -
rxn00132_c0: Adenosine 5'-monophosphate phosphohydrolase | H2O + AMP => Phosphate + Adenosine | cytosol | 3.1.3.5 | 685_gene and 686_gene and 684_gene | -
rxn01137_c0: Adenosine aminohydrolase | H2O + H+ + Adenosine => NH3 + Inosine | cytosol | 3.5.4.4 | 1516_gene | -
rxn01299_c0: Inosine ribohydrolase | H2O + Inosine <=> D-Ribose + HYXN | cytosol | 3.2.2.1, 3.2.2.8, 3.2.2.2 | 2886_gene | -
rxn01545_c0: Xanthosine ribohydrolase | H2O + Xanthosine <=> D-Ribose + XAN | cytosol | 3.2.2.8, 3.2.2.1 | 2886_gene | -
rxn01226_c0: Guanosine ribohydrolase | H2O + Guanosine <=> D-Ribose + Guanine | cytosol | 3.2.2.8, 3.2.2.1 | 2886_gene | -
rxn00915_c0: GMP:diphosphate 5-phospho-alpha-D-ribosyltransferase | PRPP + Guanine => PPi + H+ + GMP | cytosol | 2.4.2.22, 2.4.2.8, 2.4.2.7 | 1584_gene | -
rxn00913_c0: Guanosine 5'-monophosphate phosphohydrolase | H2O + GMP => Phosphate + Guanosine | cytosol | 3.1.3.5 | 685_gene and 686_gene and 684_gene | -
rxn00239_c0: ATP:GMP phosphotransferase | ATP + H+ + GMP <=> ADP + GDP | cytosol | 2.7.4.8 | 101_gene | -
rxn01522_c0: xanthine:NAD+ oxidoreductase | H2O + NAD + XAN => NADH + H+ + Urate | cytosol | 1.17.1.4, 1.1.1.204 | 2831_gene | -
rxn00836_c0: IMP:diphosphate phospho-D-ribosyltransferase | PRPP + HYXN => PPi + H+ + IMP | cytosol | 2.4.2.8 | 1584_gene | -
rxn00838_c0: IMP:L-aspartate ligase (GDP-forming) | GTP + L-Aspartate + IMP => Phosphate + GDP + 2 H+ + Adenylosuccinate | cytosol | 6.3.4.4 | 516_gene | -
rxn00831_c0: Inosine 5'-monophosphate phosphohydrolase | H2O + IMP => Phosphate + Inosine | cytosol | 3.1.3.5, 3.1.3.99 | 685_gene and 686_gene and 684_gene | -
rxn00832_c0: IMP 1,2-hydrolase (decyclizing) | H2O + IMP <=> FAICAR | cytosol | 2.1.2.3, 3.5.4.10 | 3838_gene | -
rxn03137_c0: 10-Formyltetrahydrofolate:5'-phosphoribosyl-5-amino-4-imidazolecarboxamide formyltransferase | 10-Formyltetrahydrofolate + AICAR <=> Tetrahydrofolate + FAICAR | cytosol | 2.1.2.3 | 3838_gene | -
rxn03004_c0: 10-Formyltetrahydrofolate:5'-phosphoribosylglycinamide formyltransferase | 10-Formyltetrahydrofolate + GAR <=> H+ + Tetrahydrofolate + N-Formyl-GAR | cytosol | 2.1.2.2 | 2135_gene | -
rxn03084_c0: 5'-Phosphoribosylformylglycinamide:L-glutamine amido-ligase (ADP-forming) | H2O + ATP + L-Glutamine + N-Formyl-GAR => ADP + Phosphate + L-Glutamate + H+ + 5'-Phosphoribosylformylglycinamidine | cytosol | 6.3.5.3 | 1000_gene | -
rxn02937_c0: 2-(Formamido)-N1-(5-phosphoribosyl)acetamidine cyclo-ligase (ADP-forming) | ATP + 5'-Phosphoribosylformylglycinamidine => ADP + Phosphate + H+ + AIR | cytosol | 6.3.3.1 | 2134_gene | -
rxn05114_c0: 5-amino-1-(5-phospho-D-ribosyl)imidazole:carbon-dioxide ligase (ADP-forming) | ATP + H2CO3 + AIR => ADP + Phosphate + H+ + 5-phosphoribosyl-5-carboxyaminoimidazole | cytosol | 6.3.4.18 | 506_gene | -
rxn05115_c0: 5-carboxyamino-1-(5-phospho-D-ribosyl)imidazole carboxymutase | 5-phosphoribosyl-5-carboxyaminoimidazole <=> 5'-Phosphoribosyl-4-carboxy-5-aminoimidazole | cytosol | 5.4.99.18 | 505_gene | -
rxn01352_c0: dGTP triphosphohydrolase | H2O + dGTP <=> Deoxyguanosine + Triphosphate | cytosol | 3.1.5.1 | 2224_gene | -
rxn00236_c0: GDP phosphohydrolase | H2O + GDP => Phosphate + 2 H+ + GMP | cytosol | 3.6.1.5, 3.6.1.6, 3.6.1.42 | 476_gene | -
rxn00775_c0: ADPribose ribophosphohydrolase | H2O + ADPribose => AMP + 2 H+ + ribose-5-phosphate | cytosol | 3.6.1.13, 3.6.1.53, 3.6.1.-, 3.6.1.21 | 1417_gene and 651_gene | -
rxn02895_c0: 5-Phospho-D-ribosylamine:glycine ligase (ADP-forming) | ATP + Glycine + 5-Phosphoribosylamine => ADP + Phosphate + H+ + GAR | cytosol | 6.3.4.13 | 3840_gene | -
rxn05231_c0: 2'-Deoxyadenosine 5'-diphosphate:oxidized-thioredoxin 2'-oxidoreductase | ADP + trdrd => H2O + dADP + trdox | cytosol | 1.17.4.1 | 2111_gene or 2110_gene | -
rxn00304_c0: GTP:pyruvate 2-O-phosphotransferase | Pyruvate + GTP => GDP + Phosphoenolpyruvate + H+ | cytosol | 2.7.1.40 | 2326_gene | -
rxn00303_c0: ATP:GTP 3'-diphosphotransferase | ATP + GTP => AMP + 2 H+ + Guanosine 5'-triphosphate,3'-diphosphate | cytosol | 2.7.6.5 | 774_gene or 103_gene | -
rxn00065_c0: ATP diphosphate-lyase (cyclizing; 3',5'-cyclic-AMP-forming) | ATP => PPi + H+ + cAMP | cytosol | 4.6.1.1 | 2823_gene | -
rxn00140_c0: Adenosine 3',5'-phosphate 5'-nucleotidohydrolase | H2O + cAMP <=> AMP + H+ | cytosol | 3.1.4.17, 3.1.4.53 | 653_gene | -
rxn01961_c0: Xanthosine 5'-phosphate phosphohydrolase | H2O + XMP => Phosphate + Xanthosine | cytosol | 3.1.3.5 | 685_gene and 686_gene and 684_gene | -
rxn01351_c0: 2'-Deoxyguanosine 5'-triphosphate diphosphohydrolase | H2O + dGTP => PPi + 2 H+ + dGMP | cytosol | 3.6.1.-, 3.6.1.19 | 775_gene | -
rxn01445_c0: 2'-Deoxyguanosine 5'-monophosphate phosphohydrolase | H2O + dGMP => Phosphate + Deoxyguanosine | cytosol | 3.1.3.5 | 685_gene and 686_gene and 684_gene | -
rxn01507_c0: 2'-Deoxyadenosine 5'-monophosphate phosphohydrolase | H2O + dAMP => Phosphate + Deoxyadenosine | cytosol | 3.1.3.5 | 685_gene and 686_gene and 684_gene | -
rxn01858_c0: Deoxyadenosine aminohydrolase | H2O + H+ + Deoxyadenosine => NH3 + Deoxyinosine | cytosol | 3.5.4.4 | 1516_gene | -
rxn00301_c0: GTP diphosphohydrolase (diphosphate-forming) | H2O + GTP => PPi + 2 H+ + GMP | cytosol | 3.6.1.8, 3.6.1.19 | 775_gene | -
rxn05233_c0: 2'-Deoxyguanosine 5'-diphosphate:oxidized-thioredoxin 2'-oxidoreductase | GDP + trdrd => H2O + dGDP + trdox | cytosol | 1.17.4.1 | (500_gene and 1266_gene) or (2110_gene and 2111_gene) | -
rxn00063_c0: ATP diphosphohydrolase (diphosphate-forming) | H2O + ATP => PPi + AMP + 2 H+ | cytosol | 3.6.1.8 | 775_gene | -
rxn04457_c0: rxn04457 | 5-Hydroxy-2-oxo-4-ureido-2,5-dihydro-1H-imidazole-5-carboxylate => CO2 + (R)-Allantoin | cytosol | - | - | -
rxn00062_c0: ATP hydrolysis | ATP + H2O => ADP + Phosphate + H+ | cytosol | 3.6.3.9, 3.6.4.6, 3.6.3.10, 3.6.4.7, 3.6.3.21, 3.6.3.26, 3.6.3.35, 3.6.3.44, 3.6.3.28, 3.6.3.53, 3.6.3.19, 3.6.3.17, 3.6.4.3, 3.6.3.48, 3.6.3.32, 3.6.3.15, 3.6.3.23, 3.6.3.37, 3.6.3.49, 3.6.3.7, 3.6.3.25, 3.6.4.12, 3.6.4.2, 3.6.3.29, 3.6.3.38, 3.6.1.15, 3.6.4.4, 3.6.3.54, 3.6.4.1, 3.6.3.3, 3.6.3.55, 3.6.3.27, 3.6.3.36, 3.6.3.43, 3.6.4.9, 3.6.1.8, 3.6.3.16, 3.6.3.24, 3.6.4.10, 3.6.3.12, 3.6.3.4, 3.6.3.31, 3.6.3.52, 3.6.3.14, 3.6.3.33, 3.6.1.3, 3.6.3.47, 3.6.3.11, 3.6.3.6, 3.6.3.8, 3.6.3.46, 3.6.4.11, 3.6.3.2, 3.6.3.20, 3.6.3.41, 3.6.3.5, 3.6.3.34, 3.6.3.50, 3.6.3.18, 3.6.3.1, 3.6.4.5, 3.6.4.8, 3.6.3.22, 3.6.3.39, 3.6.1.5, 3.6.4.13, 3.6.3.42, 3.6.3.51, 3.6.3.30, 3.6.3.40 | - | -